One subsystem of Path2Models BMID000000141545, a genome-scale metabolic model of Bacteroides fragilis (strain 638R): 41 reactions and 36 genes.
The model assigns no subsystems; reactions are grouped by the KEGG pathway of their KEGG reaction, so a group may be only a fragment of its pathway. Arrows are two-way because the pipeline did not curate directions.

1. Uroporphyrinogen-III carboxy-lyase, EC 4.1.1.37
   4 H(+) + uroporphyrinogen III(8-) <=> 4 CO(2) + coproporphyrinogen III(4-)  (intracellular)
   Genes: BF638R_2911
   KEGG R03197

2. coproporphyrinogen-III:S-adenosyl-L-methionine oxidoreductase(decarboxylating), EC 1.3.99.22
   2 CO(2) + 2 5'-deoxyadenosine + protoporphyrinogen(2-) + 2 L-methionine zwitterion <=> 2 S-adenosyl-L-methionine + coproporphyrinogen III(4-)  (intracellular)
   Genes: BF638R_1914 or BF638R_1953 or BF638R_3713 or MetaCyc_GHND_1841_MONOMER or MetaCyc_GHND_1879_MONOMER or MetaCyc_GHND_3598_MONOMER
   KEGG R06895

3. S-adenosyl-L-methionine:cobalt-factor-II C20-methyltransferase, EC 2.1.1.151
   H(+) + S-adenosyl-L-homocysteine + cobalt-factor III <=> S-adenosyl-L-methionine + cobalt-sirohydrochlorin  (intracellular)
   Genes: BF638R_2303
   KEGG R05808

4. S-adenosyl-L-methionine:precorrin-4 C20-methyltransferase, EC 2.1.1.130
   H(+) + precorrin-3A(7-) + S-adenosyl-L-homocysteine <=> S-adenosyl-L-methionine + dihydrosirohydrochlorin  (intracellular)
   Genes: BF638R_2303
   KEGG R03948

5. S-Adenosyl-L-methionine:1-precorrin-6Y C5,15-methyltransferase (C-12-decarboxylating), EC 2.1.1.132
   2 H(+) + CO(2) + precorrin-8X(7-) + 2 S-adenosyl-L-homocysteine <=> 2 S-adenosyl-L-methionine + precorrin-6B  (intracellular)
   Genes: BF638R_2510
   KEGG R05149

6. S-adenosyl-L-methionine:cobalt-precorrin-5B (C1)-methyltransferase, EC 2.1.1.195
   2 H(+) + S-adenosyl-L-homocysteine + cobalt-precorrin-6A <=> S-adenosyl-L-methionine + Cobalt-precorrin 5B  (intracellular)
   Genes: BF638R_2512
   KEGG R07773

7. S-adenosyl-L-methionine:magnesium-protoporphyrin-IX O-methyltransferase, EC 2.1.1.11
   S-adenosyl-L-homocysteine + magnesium-protoporphyrin IX 13-monomethyl ester <=> S-adenosyl-L-methionine + Mg-protoporphyrin  (intracellular)
   KEGG R04237

8. S-adenosyl-L-methionine:precorrin-4 C11 methyltransferase, EC 2.1.1.133
   H(+) + precorrin-5(8-) + S-adenosyl-L-homocysteine <=> precorrin-4(8-) + S-adenosyl-L-methionine  (intracellular)
   KEGG R05181

9. Magnesium-protoporphyrin IX chelatase, EC 6.6.1.1
   H2O + ATP + Mg(2+) + Protoporphyrin <=> 3 H(+) + ADP + phosphate + Mg-protoporphyrin  (intracellular)
   Genes: MetaCyc_GHND_2386_MONOMER
   KEGG R03877

10. sirohydrochlorin cobalt-lyase, EC 4.99.1.3
   H(+) + cobalt-sirohydrochlorin <=> Co(2+) + sirohydrochlorin  (intracellular)
   Genes: BF638R_2502
   KEGG R05807

11. hydrogenobyrinic-acid-a,c-diamide:cobalt cobalt-ligase (ADP-forming), EC 6.6.1.2
   H2O + ATP + Co(2+) + hydrogenobyrinate a,c-diamide <=> 3 H(+) + ADP + phosphate + cob(II)yrinic acid a,c diamide(4-)  (intracellular)
   Genes: BF638R_2505 or BF638R_2718 or MetaCyc_GHND_2424_MONOMER
   KEGG R05227

12. cobyrinate:L-glutamine amido-ligase (ADP-forming), EC 6.3.5.11
   2 H(+) + 2 ADP + 2 L-glutamate + 2 phosphate + cob(II)yrinic acid a,c diamide(4-) <=> cob(II)yrinate(6-) + 2 H2O + 2 ATP + 2 L-glutamine zwitterion  (intracellular)
   Genes: BF638R_2496
   KEGG R05815

13. R05224, EC 6.3.5.9
   2 H2O + 2 ATP + 2 L-glutamine zwitterion + hydrogenobyrinate <=> 2 H(+) + 2 ADP + 2 L-glutamate + 2 phosphate + hydrogenobyrinate a,c-diamide  (intracellular)
   Genes: BF638R_2496 or MetaCyc_GHND_2418_MONOMER
   KEGG R05224

14. L-glutamate:tRNA(Glu) ligase (AMP-forming), EC 6.1.1.17, 6.1.1.24
   ATP + L-glutamate + tRNA(Glu) <=> diphosphate(3-) + AMP + L-glutamyl-tRNA(Glu)  (intracellular)
   Genes: BF638R_4067 or MetaCyc_GHND_3966_MONOMER
   KEGG R05578

15. R05222, EC 2.7.7.62
   H(+) + GTP + adenosylcobinamide phosphate(1-) <=> diphosphate(3-) + adenosylcobinamide-GDP  (intracellular)
   Genes: BF638R_2479
   KEGG R05222

16. R05223, EC 2.7.8.26
   H(+) + GMP(3-) + adenosylcobalamin <=> adenosylcobinamide-GDP + alpha-ribazole  (intracellular)
   Genes: BF638R_2481 or MetaCyc_GHND_2403_MONOMER
   KEGG R05223

17. R04594, EC 3.1.3.73
   alpha-ribazole + phosphate <=> alpha-ribazole 5'-phosphate(2-) + H2O  (intracellular)
   Genes: BF638R_2482 or MetaCyc_GHND_2404_MONOMER
   KEGG R04594

18. Nicotinate-nucleotide:dimethylbenzimidazole phospho-D-ribosyltransferase, EC 2.4.2.21
   H(+) + alpha-ribazole 5'-phosphate(2-) + nicotinate <=> 5,6-dimethylbenzimidazole + nicotinate beta-D-ribonucleotide  (intracellular)
   Genes: BF638R_2480
   KEGG R04148

19. R05225, EC 6.3.5.10
   4 H(+) + 4 ADP + adenosylcobyrate + 4 L-glutamate + 4 phosphate <=> adenosylcob(III)yrinate a,c-diamide + 4 H2O + 4 ATP + 4 L-glutamine zwitterion  (intracellular)
   Genes: BF638R_2485 or MetaCyc_GHND_2407_MONOMER
   KEGG R05225

20. Coproporphyrinogen:oxygen oxidoreductase(decarboxylating), EC 1.3.3.3
   2 H(+) + dioxygen + coproporphyrinogen III(4-) <=> 2 CO(2) + 2 H2O + protoporphyrinogen(2-)  (intracellular)
   Genes: BF638R_1914 or BF638R_1953 or BF638R_3713
   KEGG R03220

21. Uroporphyrinogen I carboxy-lyase, EC 4.1.1.37
   4 H(+) + uroporphyrinogen I <=> 4 CO(2) + coproporphyrinogen I  (intracellular)
   Genes: BF638R_2911
   KEGG R04972

22. L-threonine-O-3-phosphate carboxy-lyase, EC 4.1.1.81
   H(+) + O-phosphonato-L-threonine(2-) <=> CO(2) + (R)-1-ammoniopropan-2-yl phosphate(1-)  (intracellular)
   Genes: BF638R_2484
   KEGG R06530

23. adenosylcobyric acid:(R)-1-aminopropan-2-yl phosphate ligase, EC 6.3.1.10
   H(+) + ADP + adenosylcobinamide phosphate(1-) + phosphate <=> (R)-1-ammoniopropan-2-yl phosphate(1-) + ATP + adenosylcobyrate  (intracellular)
   Genes: BF638R_2483
   KEGG R06529

24. adenosylcobyric acid:(R)-1-aminopropan-2-ol ligase (ADP-forming), EC 6.3.1.10
   H(+) + adenosylcobinamide + ADP + phosphate <=> (2R)-2-hydroxypropylammonium + ATP + adenosylcobyrate  (intracellular)
   Genes: BF638R_2483
   KEGG R07302

25. adenosylcobinamide amidohydrolase, EC 3.5.1.90
   H2O + adenosylcobinamide <=> (2R)-2-hydroxypropylammonium + adenosylcobyrate  (intracellular)
   Genes: BF638R_2483
   KEGG R05226

26. protoporphyrinogen-IX:oxygen oxidoreductase, EC 1.3.3.4
   3 hydrogen peroxide + Protoporphyrin <=> protoporphyrinogen(2-) + 3 dioxygen  (intracellular)
   Genes: BF638R_1952 or MetaCyc_GHND_497_MONOMER or MetaCyc_GHND_1878_MONOMER
   KEGG R03222

27. Fe(II):oxygen oxidoreductase, EC 1.16.3.1
   4 H(+) + 4 Fe(2+) + dioxygen <=> 4 Fe(3+) + 2 H2O  (intracellular)
   Genes: BF638R_2891
   KEGG R00078

28. magnesium-protoporphyrin-IX 13-monomethyl ester,NADPH:oxygen oxidoreductase (hydroxylating), EC 1.14.13.81
   H2O + NADP(+) + 131-hydroxy-magnesium-protoporphyrin IX 13-monomethyl ester <=> H(+) + dioxygen + NADPH + magnesium-protoporphyrin IX 13-monomethyl ester  (intracellular)
   KEGG R06265

29. magnesium-protoporphyrin-IX 13-monomethyl ester,NADPH:oxygen oxidoreductase (hydroxylating), EC 1.14.13.81
   2 H2O + NADP(+) + 131-oxo-magnesium-protoporphyrin IX 13-monomethyl ester <=> H(+) + dioxygen + NADPH + 131-hydroxy-magnesium-protoporphyrin IX 13-monomethyl ester  (intracellular)
   KEGG R06266

30. magnesium-protoporphyrin-IX 13-monomethyl ester,NADPH:oxygen oxidoreductase (hydroxylating), EC 1.14.13.81
   2 H2O + NADP(+) + divinyl protochlorophyllide a <=> H(+) + dioxygen + NADPH + 131-oxo-magnesium-protoporphyrin IX 13-monomethyl ester  (intracellular)
   KEGG R06267

31. protoporphyrinogen IX:menaquinone oxidoreductase, EC 1.3.5.3
   Protoporphyrin + 3 Menaquinol <=> protoporphyrinogen(2-) + 3 Menaquinone  (intracellular)
   Genes: BF638R_1952
   KEGG R09489

32. Hydroxymethylbilane hydro-lyase(cyclizing), EC 4.2.1.75
   H2O + uroporphyrinogen III(8-) <=> preuroporphyrinogen(8-)  (intracellular)
   Genes: BF638R_0061
   KEGG R03165

33. (S)-4-Amino-5-oxopentanoate 4,5-aminomutase, EC 5.4.3.8
   5-aminolevulinate <=> (S)-4-amino-5-oxopentanoic acid zwitterion  (intracellular)
   Genes: BF638R_3764
   KEGG R02272

34. ATP:cob(I)alamin Co-beta-adenosyltransferase, EC 2.5.1.17
   H(+) + ATP + cob(I)alamin <=> triphosphate(4-) + adenosylcobalamin  (intracellular)
   Genes: MetaCyc_GHND_2417_MONOMER
   KEGG R01492

35. chlorophyllide-a:NADP+ oxidoreductase, EC 1.3.1.33, 1.3.1.75
   H(+) + NADPH + divinyl protochlorophyllide a <=> NADP(+) + monovinyl protochlorophyllide a  (intracellular)
   KEGG R06896

36. ATP-dependent ferredoxin:protochlorophyllide-a 7,8-oxidoreductase, EC 1.3.7.7
   reduced ferredoxin + 2 ATP + chlorophyllide a <=> oxidized ferredoxin + 2 ADP + 2 phosphate + monovinyl protochlorophyllide a  (intracellular)
   KEGG R06282

37. Chlorophyllide-a:NADP+ 7,8-oxidoreductase, EC 1.3.1.33
   H(+) + NADPH + monovinyl protochlorophyllide a <=> NADP(+) + chlorophyllide a  (intracellular)
   KEGG R03845

38. protoheme ferro-lyase (protoporphyrin-forming), EC 4.99.1.1
   2 H(+) + heme b <=> Fe(2+) + Protoporphyrin  (intracellular)
   KEGG R00310

39. Precorrin 8X 11,12-methylmutase, EC 5.4.1.2
   H(+) + precorrin-8X(7-) <=> hydrogenobyrinate  (intracellular)
   KEGG R05177

40. R05221, EC 2.7.1.156
   H(+) + ADP + adenosylcobinamide phosphate(1-) <=> ATP + adenosylcobinamide  (intracellular)
   Genes: BF638R_2479
   KEGG R05221

41. R06558, EC 2.7.1.156
   H(+) + GTP + adenosylcobinamide <=> H(+) + GDP(2-) + adenosylcobinamide phosphate(1-)  (intracellular)
   Genes: BF638R_2479
   KEGG R06558

Subsystem: Porphyrin and chlorophyll metabolism